D-Alanine metabolism in Prosthecochloris vibrioformis (strain DSM 265)
Subsystem of Path2Models BMID000000140737, a genome-scale metabolic model of Prosthecochloris vibrioformis (strain DSM 265). It holds 2 reactions and 4 genes.
The model assigns no subsystems; reactions are grouped by the KEGG pathway of their KEGG reaction, so a group may be only a fragment of its pathway. Arrows are two-way because the pipeline did not curate directions.

reaction | equation | compartment | EC | gene rule | PMID
D-alanine:D-alanine ligase (ADP-forming) | H(+) + D-alanyl-D-alanine + ADP + phosphate ⇌ 2 D-alanine zwitterion + ATP | intracellular | 6.3.2.4 | Cvib_0722 or MetaCyc_GHNQ_737_MONOMER | -
alanine racemase | D-alanine zwitterion ⇌ L-alanine zwitterion | intracellular | 5.1.1.1 | Cvib_0345 or MetaCyc_GHNQ_354_MONOMER | -